model_modified (SysBioChalmers/EnzymeConstrained_humanModels): Fatty acid biosynthesis (even-chain)
Organism: Homo sapiens
30 reactions and 6 genes.

reaction | equation | compartment | EC | gene rule | PMID
HMR_2152 | acetyl-[ACP] + malonyl-[ACP] -> [ACP] + acetoacetyl-[ACP] + CO2 | cytosol | 2.3.1.85, 2.3.1.179 | OXSM or FASN | 11750882, 4452359, 6137188, 7567999, 7834997, 8962082
HMR_2153 | acetoacetyl-[ACP] + H+ + NADPH -> (R)-3-hydroxybutanoyl-[ACP] + NADP+ | cytosol | 2.3.1.85, 2.3.1.86, 1.1.1.100 | FASN | 11750882, 4452359, 6137188, 7567999, 7834997, 8962082
HMR_2154 | (R)-3-hydroxybutanoyl-[ACP] -> but-2-enoyl-[ACP] + H2O | cytosol | 2.3.1.85, 4.2.1.59 | FASN | 6137188, 8962082
HMR_2155 | but-2-enoyl-[ACP] + H+ + NADPH -> butyryl-[ACP] + NADP+ | cytosol | 2.1.3.85, 1.3.1.39 | PECR or MECR or FASN | -
HMR_2156 | butyryl-[ACP] + malonyl-[ACP] -> [ACP] + 3-oxohexanoyl-[ACP] + CO2 | cytosol | 2.3.1.85, 2.3.1.41, 2.3.1.179 | OXSM or FASN | 11750882, 4452359, 6137188, 7567999, 7834997, 8962082
HMR_2157 | 3-oxohexanoyl-[ACP] + H+ + NADPH -> D-3-hydroxyhexanoyl-[ACP] + NADP+ | cytosol | 2.3.1.85, 2.3.1.86, 1.1.1.100 | FASN | 11750882, 4452359, 6137188, 7567999, 7834997, 8962082
HMR_2158 | D-3-hydroxyhexanoyl-[ACP] -> (2E)-hexenoyl-[ACP] + H2O | cytosol | 2.3.1.85, 4.2.1.59 | FASN | 7567999
HMR_2159 | (2E)-hexenoyl-[ACP] + H+ + NADPH -> hexanoyl-[ACP] + NADP+ | cytosol | 2.3.1.85, 1.3.1.39 | FASN | 7567999
HMR_2160 | hexanoyl-[ACP] + malonyl-[ACP] -> [ACP] + 3-oxooctanoyl-[ACP] + CO2 | cytosol | 2.3.1.85, 2.3.1.41, 2.3.1.179 | OXSM or FASN | 11750882, 4452359, 6137188, 7567999, 7834997, 8962082
HMR_2161 | 3-oxooctanoyl-[ACP] + H+ + NADPH -> (R)-3-hydroxyoctanoyl-[ACP] + NADP+ | cytosol | 2.3.1.85, 2.3.1.86, 1.1.1.100 | FASN | 11750882, 4452359, 6137188, 7567999, 7834997, 8962082
HMR_2162 | (R)-3-hydroxyoctanoyl-[ACP] -> (2E)-octenoyl-[ACP] + H2O | cytosol | 2.3.1.85, 4.2.1.59 | FASN | 7567999
HMR_2163 | (2E)-octenoyl-[ACP] + H+ + NADPH -> NADP+ + octanoyl-[ACP] | cytosol | 2.3.1.85, 1.3.1.39 | FASN | 7567999
HMR_2164 | malonyl-[ACP] + octanoyl-[ACP] -> [ACP] + 3-oxodecanoyl-[ACP] + CO2 | cytosol | 2.3.1.85, 2.3.1.41, 2.3.1.179 | OXSM or FASN | 11750882, 4452359, 6137188, 7567999, 7834997, 8962082
HMR_2165 | 3-oxodecanoyl-[ACP] + H+ + NADPH -> (R)-3-hydroxydecanoyl-[ACP] + NADP+ | cytosol | 2.3.1.85, 2.3.1.86, 1.1.1.100 | FASN | 11750882, 4452359, 6137188, 7567999, 7834997, 8962082
HMR_2166 | (R)-3-hydroxydecanoyl-[ACP] -> (2E)-decenoyl-[ACP] + H2O | cytosol | 2.3.1.85, 4.2.1.59 | FASN | 7567999
HMR_2167 | (2E)-decenoyl-[ACP] + H+ + NADPH -> decanoyl-[ACP] + NADP+ | cytosol | 2.3.1.85, 1.3.1.39 | FASN | 7567999
HMR_2168 | decanoyl-[ACP] + malonyl-[ACP] -> [ACP] + 3-oxododecanoyl-[ACP] + CO2 | cytosol | 2.3.1.85, 2.3.1.41, 2.3.1.179 | OXSM or FASN | 11750882, 4452359, 6137188, 7567999, 7834997, 8962082
HMR_2169 | 3-oxododecanoyl-[ACP] + H+ + NADPH -> D-3-hydroxydodecanoyl-[ACP] + NADP+ | cytosol | 2.3.1.85, 2.3.1.86, 1.1.1.100 | FASN | 11750882, 4452359, 6137188, 7567999, 7834997, 8962082
HMR_2170 | D-3-hydroxydodecanoyl-[ACP] -> (2E)-dodecenoyl-[ACP] + H2O | cytosol | 2.3.1.85, 4.2.1.59 | FASN | 7567999
HMR_2171 | (2E)-dodecenoyl-[ACP] + H+ + NADPH -> dodecanoyl-[ACP] + NADP+ | cytosol | 2.3.1.85, 1.3.1.39 | FASN | 7567999
HMR_2173 | dodecanoyl-[ACP] + malonyl-[ACP] -> [ACP] + 3-oxotetradecanoyl-[ACP] + CO2 | cytosol | 2.3.1.85, 2.3.1.41, 2.3.1.179 | OXSM or FASN | 11750882, 4452359, 6137188, 7567999, 7834997, 8962082
HMR_2174 | 3-oxotetradecanoyl-[ACP] + H+ + NADPH -> HMA + NADP+ | cytosol | 2.3.1.85, 2.3.1.86, 1.1.1.100 | FASN | 11750882, 4452359, 6137188, 7567999, 7834997, 8962082
HMR_2175 | HMA -> (2E)-tetradecenoyl-[ACP] + H2O | cytosol | 2.3.1.85, 4.2.1.59 | FASN | 7567999
HMR_2176 | (2E)-tetradecenoyl-[ACP] + H+ + NADPH -> NADP+ + tetradecanoyl-[ACP] | cytosol | 2.3.1.85, 1.3.1.39 | FASN | 7567999
HMR_2178 | malonyl-[ACP] + tetradecanoyl-[ACP] -> [ACP] + 3-oxohexadecanoyl-[ACP] + CO2 | cytosol | 2.3.1.85, 2.3.1.41, 2.3.1.179 | OXSM or FASN | 11750882, 4452359, 6137188, 7567999, 7834997, 8962082
HMR_2179 | 3-oxohexadecanoyl-[ACP] + H+ + NADPH -> (R)-3-hydroxypalmitoyl-[ACP] + NADP+ | cytosol | 2.3.1.85, 2.3.1.86, 1.1.1.100 | FASN | 11750882, 4452359, 6137188, 7567999, 7834997, 8962082
HMR_2180 | (R)-3-hydroxypalmitoyl-[ACP] -> (2E)-hexadecenoyl-[ACP] + H2O | cytosol | 2.3.1.85, 4.2.1.59 | FASN | 7567999
HMR_2181 | (2E)-hexadecenoyl-[ACP] + H+ + NADPH -> hexadecanoyl-[ACP] + NADP+ | cytosol | 2.3.1.85, 1.3.1.39 | FASN | 7567999
HMR_4156 | acetyl-CoA + ATP + HCO3- -> ADP + H+ + malonyl-CoA + Pi | cytosol | 6.4.1.2 | ACACB or ACACA | 7732023, 16854592, 18455495, 10677481, 16721829, 17126822, 235695, 24055, 6116153, 6116159, 6116163, 6138355, 9099716
HMR_4295 | acetyl-CoA + ATP + HCO3- -> ADP + H+ + malonyl-CoA + Pi | mitochondria | 6.4.1.2 | ACACB | 10677481, 16721829, 17126822, 235695, 24055, 6116153, 6116159, 6116163, 6138355, 7732023, 9099716